Annotated_Hydrocow_Kbase (AzizBenA/iABA974_SoF1_GEM): Phenylalanine metabolism
Organism: an organism or community that the file does not name
3 reactions and 26 genes.
The model file names no subsystems; reactions are grouped by the subsystem or pathway that their identifiers have in BiGG, VMH, KEGG or MetaCyc, so a group may be only a fragment of its pathway.

reaction | equation | compartment | EC | gene rule | PMID
rxn00171_c0: acetaldehyde:NAD+ oxidoreductase (CoA-acetylating) | NAD + CoA + Acetaldehyde <-> NADH + Acetyl-CoA + H+ | cytosol | 1.2.1.10 | Annotated_genome.CDS.4086 and Annotated_genome.CDS.4047 and Annotated_genome.CDS.2194 and Annotated_genome.CDS.3330 and Annotated_genome.CDS.383 and Annotated_genome.CDS.4294 and Annotated_genome.CDS.169 and Annotated_genome.CDS.2122 and Annotated_genome.CDS.1996 and Annotated_genome.CDS.71 | -
rxn04750_c0: (S)-3-hydroxyacyl-CoA:NAD+ oxidoreductase | NAD + 4 H+ + (3S)-3-Hydroxyadipyl-CoA <-> NADH + 3-Oxoadipyl-CoA | cytosol | 1.1.1.35, 1.1.1.157 | Annotated_genome.CDS.2196 and Annotated_genome.CDS.403 and Annotated_genome.CDS.3186 and Annotated_genome.CDS.1597 and Annotated_genome.CDS.1245 and Annotated_genome.CDS.167 and Annotated_genome.CDS.2162 and Annotated_genome.CDS.2197 | -
rxn00493_c0: L-Phenylalanine:2-oxoglutarate aminotransferase | 2-Oxoglutarate + L-Phenylalanine <-> L-Glutamate + Phenylpyruvate | cytosol | 2.6.1.1, 2.6.1.57, 2.6.1.58, 2.6.1.9, 2.6.1.5 | (Annotated_genome.CDS.1639 and Annotated_genome.CDS.3442 and Annotated_genome.CDS.2047 and Annotated_genome.CDS.2886 and Annotated_genome.CDS.484 and Annotated_genome.CDS.427 and Annotated_genome.CDS.816) or Annotated_genome.CDS.1055 | -

Genes: Annotated_genome.CDS.4086, Annotated_genome.CDS.4047, Annotated_genome.CDS.2194, Annotated_genome.CDS.3330, Annotated_genome.CDS.383, Annotated_genome.CDS.4294, Annotated_genome.CDS.169, Annotated_genome.CDS.2122, Annotated_genome.CDS.1996, Annotated_genome.CDS.71, Annotated_genome.CDS.2196, Annotated_genome.CDS.403, Annotated_genome.CDS.3186, Annotated_genome.CDS.1597, Annotated_genome.CDS.1245, Annotated_genome.CDS.167, Annotated_genome.CDS.2162, Annotated_genome.CDS.2197, Annotated_genome.CDS.1639, Annotated_genome.CDS.3442, Annotated_genome.CDS.2047, Annotated_genome.CDS.2886, Annotated_genome.CDS.484, Annotated_genome.CDS.427, Annotated_genome.CDS.816, Annotated_genome.CDS.1055